ecModel (SysBioChalmers/EnzymeConstrained_humanModels): Transport (part 58 of 100)
Organism: Homo sapiens
21240 reactions and 2308 genes.
The model file names no subsystems; reactions are grouped by the subsystem or pathway that their identifiers have in BiGG, VMH, KEGG or MetaCyc, so a group may be only a fragment of its pathway.

- 1.93992e-07 prot_Q9BY64 [extracellular] + pmet_HMR_7039 [cytosol] => trichloroethanol glucuronide [cytosol] + UDP [cytosol]. (No2), encoded by UGT2B28.
- 1.93992e-07 prot_Q6NUS8 [extracellular] + pmet_HMR_7039 [cytosol] => trichloroethanol glucuronide [cytosol] + UDP [cytosol]. (No3), encoded by UGT3A1.
- 1.93992e-07 prot_Q3SY77 [extracellular] + pmet_HMR_7039 [cytosol] => trichloroethanol glucuronide [cytosol] + UDP [cytosol]. (No4), encoded by UGT3A2.
- 1.93992e-07 prot_P16662 [extracellular] + pmet_HMR_7039 [cytosol] => trichloroethanol glucuronide [cytosol] + UDP [cytosol]. (No5), encoded by UGT2B7.
- 1.93992e-07 prot_P54855 [extracellular] + pmet_HMR_7039 [cytosol] => trichloroethanol glucuronide [cytosol] + UDP [cytosol]. (No6), encoded by UGT2B15.
- 1.93992e-07 prot_O75795 [extracellular] + pmet_HMR_7039 [cytosol] => trichloroethanol glucuronide [cytosol] + UDP [cytosol]. (No7), encoded by UGT2B17.
- 1.93992e-07 prot_O75310 [extracellular] + pmet_HMR_7039 [cytosol] => trichloroethanol glucuronide [cytosol] + UDP [cytosol]. (No8), encoded by UGT2B11.
- 2.17865e-05 prot_P20815 [extracellular] + pmet_HMR_7040 [cytosol] => bromobenzene-3,4-oxide [cytosol] + H2O [cytosol] + NADP+ [cytosol]. (No1), encoded by CYP3A5.
- 2.17865e-05 prot_P33260 [extracellular] + pmet_HMR_7040 [cytosol] => bromobenzene-3,4-oxide [cytosol] + H2O [cytosol] + NADP+ [cytosol]. (No2), encoded by CYP2C18.
- 2.17865e-05 prot_Q16678 [extracellular] + pmet_HMR_7040 [cytosol] => bromobenzene-3,4-oxide [cytosol] + H2O [cytosol] + NADP+ [cytosol]. (No3), encoded by CYP1B1.
- 1.17702e-05 prot_P11712 [extracellular] + pmet_HMR_7040 [cytosol] => bromobenzene-3,4-oxide [cytosol] + H2O [cytosol] + NADP+ [cytosol]. (No4), encoded by CYP2C9.
- 2.17865e-05 prot_P10632 [extracellular] + pmet_HMR_7040 [cytosol] => bromobenzene-3,4-oxide [cytosol] + H2O [cytosol] + NADP+ [cytosol]. (No5), encoded by CYP2C8.
- 2.17865e-05 prot_P04798 [extracellular] + pmet_HMR_7040 [cytosol] => bromobenzene-3,4-oxide [cytosol] + H2O [cytosol] + NADP+ [cytosol]. (No6), encoded by CYP1A1.
- 2.17865e-05 prot_P08684 [extracellular] + pmet_HMR_7040 [cytosol] => bromobenzene-3,4-oxide [cytosol] + H2O [cytosol] + NADP+ [cytosol]. (No7), encoded by CYP3A4.
- 2.17865e-05 prot_P24462 [extracellular] + pmet_HMR_7040 [cytosol] => bromobenzene-3,4-oxide [cytosol] + H2O [cytosol] + NADP+ [cytosol]. (No8), encoded by CYP3A7.
- 2.02758e-07 prot_P10620 [extracellular] + pmet_HMR_7041 [cytosol] => 3,4-dihydro-3-hydroxy-4-S-glutathionyl bromobenzene [cytosol]. (No1), encoded by MGST1.
- 2.02758e-07 prot_Q9H4Y5 [extracellular] + pmet_HMR_7041 [cytosol] => 3,4-dihydro-3-hydroxy-4-S-glutathionyl bromobenzene [cytosol]. (No2), encoded by GSTO2.
- 2.02758e-07 prot_P09211 [extracellular] + pmet_HMR_7041 [cytosol] => 3,4-dihydro-3-hydroxy-4-S-glutathionyl bromobenzene [cytosol]. (No3), encoded by GSTP1.
- 2.02758e-07 prot_Q99735 [extracellular] + pmet_HMR_7041 [cytosol] => 3,4-dihydro-3-hydroxy-4-S-glutathionyl bromobenzene [cytosol]. (No4), encoded by MGST2.
- 2.02758e-07 prot_P09488 [extracellular] + pmet_HMR_7041 [cytosol] => 3,4-dihydro-3-hydroxy-4-S-glutathionyl bromobenzene [cytosol]. (No5), encoded by GSTM1.
- 2.02758e-07 prot_P46439 [extracellular] + pmet_HMR_7041 [cytosol] => 3,4-dihydro-3-hydroxy-4-S-glutathionyl bromobenzene [cytosol]. (No6), encoded by GSTM5.
- 2.02758e-07 prot_P21266 [extracellular] + pmet_HMR_7041 [cytosol] => 3,4-dihydro-3-hydroxy-4-S-glutathionyl bromobenzene [cytosol]. (No7), encoded by GSTM3.
- 2.02758e-07 prot_O14880 [extracellular] + pmet_HMR_7041 [cytosol] => 3,4-dihydro-3-hydroxy-4-S-glutathionyl bromobenzene [cytosol]. (No8), encoded by MGST3.
- 2.02758e-07 prot_P78417 [extracellular] + pmet_HMR_7041 [cytosol] => 3,4-dihydro-3-hydroxy-4-S-glutathionyl bromobenzene [cytosol]. (No9), encoded by GSTO1.
- 2.02758e-07 prot_Q03013 [extracellular] + pmet_HMR_7041 [cytosol] => 3,4-dihydro-3-hydroxy-4-S-glutathionyl bromobenzene [cytosol]. (No10), encoded by GSTM4.
- 2.02758e-07 prot_O15217 [extracellular] + pmet_HMR_7041 [cytosol] => 3,4-dihydro-3-hydroxy-4-S-glutathionyl bromobenzene [cytosol]. (No11), encoded by GSTA4.
- 2.02758e-07 prot_Q16772 [extracellular] + pmet_HMR_7041 [cytosol] => 3,4-dihydro-3-hydroxy-4-S-glutathionyl bromobenzene [cytosol]. (No12), encoded by GSTA3.
- 2.02758e-07 prot_Q7RTV2 [extracellular] + pmet_HMR_7041 [cytosol] => 3,4-dihydro-3-hydroxy-4-S-glutathionyl bromobenzene [cytosol]. (No13), encoded by GSTA5.
- 2.02758e-07 prot_Q9Y2Q3 [extracellular] + pmet_HMR_7041 [cytosol] => 3,4-dihydro-3-hydroxy-4-S-glutathionyl bromobenzene [cytosol]. (No14), encoded by GSTK1.
- 2.02758e-07 prot_P28161 [extracellular] + pmet_HMR_7041 [cytosol] => 3,4-dihydro-3-hydroxy-4-S-glutathionyl bromobenzene [cytosol]. (No15), encoded by GSTM2.
- 2.02758e-07 prot_P08263 [extracellular] + pmet_HMR_7041 [cytosol] => 3,4-dihydro-3-hydroxy-4-S-glutathionyl bromobenzene [cytosol]. (No16), encoded by GSTA1.
- 2.02758e-07 prot_P09210 [extracellular] + pmet_HMR_7041 [cytosol] => 3,4-dihydro-3-hydroxy-4-S-glutathionyl bromobenzene [cytosol]. (No17), encoded by GSTA2.
- 2.17865e-05 prot_P20815 [extracellular] + pmet_HMR_7048 [cytosol] => bromobenzene-2,3-oxide [cytosol] + H2O [cytosol] + NADP+ [cytosol]. (No1), encoded by CYP3A5.
- 2.17865e-05 prot_P33260 [extracellular] + pmet_HMR_7048 [cytosol] => bromobenzene-2,3-oxide [cytosol] + H2O [cytosol] + NADP+ [cytosol]. (No2), encoded by CYP2C18.
- 2.17865e-05 prot_Q16678 [extracellular] + pmet_HMR_7048 [cytosol] => bromobenzene-2,3-oxide [cytosol] + H2O [cytosol] + NADP+ [cytosol]. (No3), encoded by CYP1B1.
- 1.17702e-05 prot_P11712 [extracellular] + pmet_HMR_7048 [cytosol] => bromobenzene-2,3-oxide [cytosol] + H2O [cytosol] + NADP+ [cytosol]. (No4), encoded by CYP2C9.
- 2.17865e-05 prot_P10632 [extracellular] + pmet_HMR_7048 [cytosol] => bromobenzene-2,3-oxide [cytosol] + H2O [cytosol] + NADP+ [cytosol]. (No5), encoded by CYP2C8.
- 2.17865e-05 prot_P04798 [extracellular] + pmet_HMR_7048 [cytosol] => bromobenzene-2,3-oxide [cytosol] + H2O [cytosol] + NADP+ [cytosol]. (No6), encoded by CYP1A1.
- 2.17865e-05 prot_P08684 [extracellular] + pmet_HMR_7048 [cytosol] => bromobenzene-2,3-oxide [cytosol] + H2O [cytosol] + NADP+ [cytosol]. (No7), encoded by CYP3A4.
- 2.17865e-05 prot_P24462 [extracellular] + pmet_HMR_7048 [cytosol] => bromobenzene-2,3-oxide [cytosol] + H2O [cytosol] + NADP+ [cytosol]. (No8), encoded by CYP3A7.
- 2.02758e-07 prot_P10620 [extracellular] + pmet_HMR_7050 [cytosol] => 2,3-dihydro-2-S-glutathionyl-3-hydroxy bromobenzene [cytosol]. (No1), encoded by MGST1.
- 2.02758e-07 prot_Q9H4Y5 [extracellular] + pmet_HMR_7050 [cytosol] => 2,3-dihydro-2-S-glutathionyl-3-hydroxy bromobenzene [cytosol]. (No2), encoded by GSTO2.
- 2.02758e-07 prot_P09211 [extracellular] + pmet_HMR_7050 [cytosol] => 2,3-dihydro-2-S-glutathionyl-3-hydroxy bromobenzene [cytosol]. (No3), encoded by GSTP1.
- 2.02758e-07 prot_Q99735 [extracellular] + pmet_HMR_7050 [cytosol] => 2,3-dihydro-2-S-glutathionyl-3-hydroxy bromobenzene [cytosol]. (No4), encoded by MGST2.
- 2.02758e-07 prot_P09488 [extracellular] + pmet_HMR_7050 [cytosol] => 2,3-dihydro-2-S-glutathionyl-3-hydroxy bromobenzene [cytosol]. (No5), encoded by GSTM1.
- 2.02758e-07 prot_P46439 [extracellular] + pmet_HMR_7050 [cytosol] => 2,3-dihydro-2-S-glutathionyl-3-hydroxy bromobenzene [cytosol]. (No6), encoded by GSTM5.
- 2.02758e-07 prot_P21266 [extracellular] + pmet_HMR_7050 [cytosol] => 2,3-dihydro-2-S-glutathionyl-3-hydroxy bromobenzene [cytosol]. (No7), encoded by GSTM3.
- 2.02758e-07 prot_O14880 [extracellular] + pmet_HMR_7050 [cytosol] => 2,3-dihydro-2-S-glutathionyl-3-hydroxy bromobenzene [cytosol]. (No8), encoded by MGST3.
- 2.02758e-07 prot_P78417 [extracellular] + pmet_HMR_7050 [cytosol] => 2,3-dihydro-2-S-glutathionyl-3-hydroxy bromobenzene [cytosol]. (No9), encoded by GSTO1.
- 2.02758e-07 prot_Q03013 [extracellular] + pmet_HMR_7050 [cytosol] => 2,3-dihydro-2-S-glutathionyl-3-hydroxy bromobenzene [cytosol]. (No10), encoded by GSTM4.
- 2.02758e-07 prot_O15217 [extracellular] + pmet_HMR_7050 [cytosol] => 2,3-dihydro-2-S-glutathionyl-3-hydroxy bromobenzene [cytosol]. (No11), encoded by GSTA4.
- 2.02758e-07 prot_Q16772 [extracellular] + pmet_HMR_7050 [cytosol] => 2,3-dihydro-2-S-glutathionyl-3-hydroxy bromobenzene [cytosol]. (No12), encoded by GSTA3.
- 2.02758e-07 prot_Q7RTV2 [extracellular] + pmet_HMR_7050 [cytosol] => 2,3-dihydro-2-S-glutathionyl-3-hydroxy bromobenzene [cytosol]. (No13), encoded by GSTA5.
- 2.02758e-07 prot_Q9Y2Q3 [extracellular] + pmet_HMR_7050 [cytosol] => 2,3-dihydro-2-S-glutathionyl-3-hydroxy bromobenzene [cytosol]. (No14), encoded by GSTK1.
- 2.02758e-07 prot_P28161 [extracellular] + pmet_HMR_7050 [cytosol] => 2,3-dihydro-2-S-glutathionyl-3-hydroxy bromobenzene [cytosol]. (No15), encoded by GSTM2.
- 2.02758e-07 prot_P08263 [extracellular] + pmet_HMR_7050 [cytosol] => 2,3-dihydro-2-S-glutathionyl-3-hydroxy bromobenzene [cytosol]. (No16), encoded by GSTA1.
- 2.02758e-07 prot_P09210 [extracellular] + pmet_HMR_7050 [cytosol] => 2,3-dihydro-2-S-glutathionyl-3-hydroxy bromobenzene [cytosol]. (No17), encoded by GSTA2.
- 2.17865e-05 prot_P20815 [extracellular] + pmet_HMR_7053 [cytosol] => 7-hydroxymethyl-12-methylbenz[a]anthracene [cytosol] + H2O [cytosol] + NADP+ [cytosol]. (No1), encoded by CYP3A5.
- 2.17865e-05 prot_P33260 [extracellular] + pmet_HMR_7053 [cytosol] => 7-hydroxymethyl-12-methylbenz[a]anthracene [cytosol] + H2O [cytosol] + NADP+ [cytosol]. (No2), encoded by CYP2C18.
- 2.17865e-05 prot_Q16678 [extracellular] + pmet_HMR_7053 [cytosol] => 7-hydroxymethyl-12-methylbenz[a]anthracene [cytosol] + H2O [cytosol] + NADP+ [cytosol]. (No3), encoded by CYP1B1.
- 1.17702e-05 prot_P11712 [extracellular] + pmet_HMR_7053 [cytosol] => 7-hydroxymethyl-12-methylbenz[a]anthracene [cytosol] + H2O [cytosol] + NADP+ [cytosol]. (No4), encoded by CYP2C9.
- 2.17865e-05 prot_P10632 [extracellular] + pmet_HMR_7053 [cytosol] => 7-hydroxymethyl-12-methylbenz[a]anthracene [cytosol] + H2O [cytosol] + NADP+ [cytosol]. (No5), encoded by CYP2C8.
- 2.17865e-05 prot_P04798 [extracellular] + pmet_HMR_7053 [cytosol] => 7-hydroxymethyl-12-methylbenz[a]anthracene [cytosol] + H2O [cytosol] + NADP+ [cytosol]. (No6), encoded by CYP1A1.
- 2.17865e-05 prot_P08684 [extracellular] + pmet_HMR_7053 [cytosol] => 7-hydroxymethyl-12-methylbenz[a]anthracene [cytosol] + H2O [cytosol] + NADP+ [cytosol]. (No7), encoded by CYP3A4.
- 2.17865e-05 prot_P24462 [extracellular] + pmet_HMR_7053 [cytosol] => 7-hydroxymethyl-12-methylbenz[a]anthracene [cytosol] + H2O [cytosol] + NADP+ [cytosol]. (No8), encoded by CYP3A7.
- 2.17865e-05 prot_P20815 [extracellular] + pmet_HMR_7054 [cytosol] => 7,12-dimethylbenz[a]anthracene 5,6-oxide [cytosol] + H2O [cytosol] + NADP+ [cytosol]. (No1), encoded by CYP3A5.
- 2.17865e-05 prot_P33260 [extracellular] + pmet_HMR_7054 [cytosol] => 7,12-dimethylbenz[a]anthracene 5,6-oxide [cytosol] + H2O [cytosol] + NADP+ [cytosol]. (No2), encoded by CYP2C18.
- 2.17865e-05 prot_Q16678 [extracellular] + pmet_HMR_7054 [cytosol] => 7,12-dimethylbenz[a]anthracene 5,6-oxide [cytosol] + H2O [cytosol] + NADP+ [cytosol]. (No3), encoded by CYP1B1.
- 1.17702e-05 prot_P11712 [extracellular] + pmet_HMR_7054 [cytosol] => 7,12-dimethylbenz[a]anthracene 5,6-oxide [cytosol] + H2O [cytosol] + NADP+ [cytosol]. (No4), encoded by CYP2C9.
- 2.17865e-05 prot_P10632 [extracellular] + pmet_HMR_7054 [cytosol] => 7,12-dimethylbenz[a]anthracene 5,6-oxide [cytosol] + H2O [cytosol] + NADP+ [cytosol]. (No5), encoded by CYP2C8.
- 2.17865e-05 prot_P04798 [extracellular] + pmet_HMR_7054 [cytosol] => 7,12-dimethylbenz[a]anthracene 5,6-oxide [cytosol] + H2O [cytosol] + NADP+ [cytosol]. (No6), encoded by CYP1A1.
- 2.17865e-05 prot_P08684 [extracellular] + pmet_HMR_7054 [cytosol] => 7,12-dimethylbenz[a]anthracene 5,6-oxide [cytosol] + H2O [cytosol] + NADP+ [cytosol]. (No7), encoded by CYP3A4.
- 2.17865e-05 prot_P24462 [extracellular] + pmet_HMR_7054 [cytosol] => 7,12-dimethylbenz[a]anthracene 5,6-oxide [cytosol] + H2O [cytosol] + NADP+ [cytosol]. (No8), encoded by CYP3A7.
- 2.17865e-05 prot_P20815 [extracellular] + pmet_HMR_7056 [cytosol] => (1aalpha,2beta,3alpha,11calpha)-1a,2,3,11c-tetrahydro-6,11-dimethylbenzo[6,7]phenanthro[3,4-b]oxirene-2,3-diol [cytosol] + H2O [cytosol] + NADP+ [cytosol]. (No1), encoded by CYP3A5.
- 2.17865e-05 prot_P33260 [extracellular] + pmet_HMR_7056 [cytosol] => (1aalpha,2beta,3alpha,11calpha)-1a,2,3,11c-tetrahydro-6,11-dimethylbenzo[6,7]phenanthro[3,4-b]oxirene-2,3-diol [cytosol] + H2O [cytosol] + NADP+ [cytosol]. (No2), encoded by CYP2C18.
- 2.17865e-05 prot_Q16678 [extracellular] + pmet_HMR_7056 [cytosol] => (1aalpha,2beta,3alpha,11calpha)-1a,2,3,11c-tetrahydro-6,11-dimethylbenzo[6,7]phenanthro[3,4-b]oxirene-2,3-diol [cytosol] + H2O [cytosol] + NADP+ [cytosol]. (No3), encoded by CYP1B1.
- 1.17702e-05 prot_P11712 [extracellular] + pmet_HMR_7056 [cytosol] => (1aalpha,2beta,3alpha,11calpha)-1a,2,3,11c-tetrahydro-6,11-dimethylbenzo[6,7]phenanthro[3,4-b]oxirene-2,3-diol [cytosol] + H2O [cytosol] + NADP+ [cytosol]. (No4), encoded by CYP2C9.
- 2.17865e-05 prot_P10632 [extracellular] + pmet_HMR_7056 [cytosol] => (1aalpha,2beta,3alpha,11calpha)-1a,2,3,11c-tetrahydro-6,11-dimethylbenzo[6,7]phenanthro[3,4-b]oxirene-2,3-diol [cytosol] + H2O [cytosol] + NADP+ [cytosol]. (No5), encoded by CYP2C8.
- 2.17865e-05 prot_P04798 [extracellular] + pmet_HMR_7056 [cytosol] => (1aalpha,2beta,3alpha,11calpha)-1a,2,3,11c-tetrahydro-6,11-dimethylbenzo[6,7]phenanthro[3,4-b]oxirene-2,3-diol [cytosol] + H2O [cytosol] + NADP+ [cytosol]. (No6), encoded by CYP1A1.
- 2.17865e-05 prot_P08684 [extracellular] + pmet_HMR_7056 [cytosol] => (1aalpha,2beta,3alpha,11calpha)-1a,2,3,11c-tetrahydro-6,11-dimethylbenzo[6,7]phenanthro[3,4-b]oxirene-2,3-diol [cytosol] + H2O [cytosol] + NADP+ [cytosol]. (No7), encoded by CYP3A4.
- 2.17865e-05 prot_P24462 [extracellular] + pmet_HMR_7056 [cytosol] => (1aalpha,2beta,3alpha,11calpha)-1a,2,3,11c-tetrahydro-6,11-dimethylbenzo[6,7]phenanthro[3,4-b]oxirene-2,3-diol [cytosol] + H2O [cytosol] + NADP+ [cytosol]. (No8), encoded by CYP3A7.
- 0.000474834 prot_Q9UQ10 [extracellular] + pmet_HMR_7059 [cytosol] => 4-(methylnitrosamino)-1-(3-pyridyl)-1-butanol [cytosol] + NADP+ [cytosol]. (No1), encoded by DHDH.
- 0.000694444 prot_P28845 [extracellular] + pmet_HMR_7059 [cytosol] => 4-(methylnitrosamino)-1-(3-pyridyl)-1-butanol [cytosol] + NADP+ [cytosol]. (No2), encoded by HSD11B1.
- 0.0036075 prot_P52895 [extracellular] + pmet_HMR_7059 [cytosol] => 4-(methylnitrosamino)-1-(3-pyridyl)-1-butanol [cytosol] + NADP+ [cytosol]. (No3), encoded by AKR1C2.
- 1.55183e-06 prot_P16152 [extracellular] + pmet_HMR_7059 [cytosol] => 4-(methylnitrosamino)-1-(3-pyridyl)-1-butanol [cytosol] + NADP+ [cytosol]. (No4), encoded by CBR1.
- 1.55183e-06 prot_O75828 [extracellular] + pmet_HMR_7059 [cytosol] => 4-(methylnitrosamino)-1-(3-pyridyl)-1-butanol [cytosol] + NADP+ [cytosol]. (No5), encoded by CBR3.
- 0.00019425 prot_Q04828 [extracellular] + pmet_HMR_7059 [cytosol] => 4-(methylnitrosamino)-1-(3-pyridyl)-1-butanol [cytosol] + NADP+ [cytosol]. (No6), encoded by AKR1C1.
- 0.0036075 prot_P42330 [extracellular] + pmet_HMR_7059 [cytosol] => 4-(methylnitrosamino)-1-(3-pyridyl)-1-butanol [cytosol] + NADP+ [cytosol]. (No7), encoded by AKR1C3.
- 0.0036075 prot_P17516 [extracellular] + pmet_HMR_7059 [cytosol] => 4-(methylnitrosamino)-1-(3-pyridyl)-1-butanol [cytosol] + NADP+ [cytosol]. (No8), encoded by AKR1C4.
- 2.17865e-05 prot_P20815 [extracellular] + pmet_HMR_7060 [cytosol] => 4-[(hydroxymethyl)nitrosoamino]-1-(3-pyridinyl)-1-butanone [cytosol] + H2O [cytosol] + NADP+ [cytosol]. (No1), encoded by CYP3A5.
- 2.17865e-05 prot_P33260 [extracellular] + pmet_HMR_7060 [cytosol] => 4-[(hydroxymethyl)nitrosoamino]-1-(3-pyridinyl)-1-butanone [cytosol] + H2O [cytosol] + NADP+ [cytosol]. (No2), encoded by CYP2C18.
- 2.17865e-05 prot_Q16678 [extracellular] + pmet_HMR_7060 [cytosol] => 4-[(hydroxymethyl)nitrosoamino]-1-(3-pyridinyl)-1-butanone [cytosol] + H2O [cytosol] + NADP+ [cytosol]. (No3), encoded by CYP1B1.
- 1.17702e-05 prot_P11712 [extracellular] + pmet_HMR_7060 [cytosol] => 4-[(hydroxymethyl)nitrosoamino]-1-(3-pyridinyl)-1-butanone [cytosol] + H2O [cytosol] + NADP+ [cytosol]. (No4), encoded by CYP2C9.
- 2.17865e-05 prot_P10632 [extracellular] + pmet_HMR_7060 [cytosol] => 4-[(hydroxymethyl)nitrosoamino]-1-(3-pyridinyl)-1-butanone [cytosol] + H2O [cytosol] + NADP+ [cytosol]. (No5), encoded by CYP2C8.
- 2.17865e-05 prot_P04798 [extracellular] + pmet_HMR_7060 [cytosol] => 4-[(hydroxymethyl)nitrosoamino]-1-(3-pyridinyl)-1-butanone [cytosol] + H2O [cytosol] + NADP+ [cytosol]. (No6), encoded by CYP1A1.
- 2.17865e-05 prot_P08684 [extracellular] + pmet_HMR_7060 [cytosol] => 4-[(hydroxymethyl)nitrosoamino]-1-(3-pyridinyl)-1-butanone [cytosol] + H2O [cytosol] + NADP+ [cytosol]. (No7), encoded by CYP3A4.
- 2.17865e-05 prot_P24462 [extracellular] + pmet_HMR_7060 [cytosol] => 4-[(hydroxymethyl)nitrosoamino]-1-(3-pyridinyl)-1-butanone [cytosol] + H2O [cytosol] + NADP+ [cytosol]. (No8), encoded by CYP3A7.
- 2.17865e-05 prot_P10635 [extracellular] + pmet_HMR_7061 [cytosol] => 4-hydroxy-4-(methylnitrosoamino)-1-(3-pyridinyl)-1-butanone [cytosol] + H2O [cytosol] + NADP+ [cytosol]. (No1), encoded by CYP2D6.
- 1.17702e-05 prot_P05181 [extracellular] + pmet_HMR_7061 [cytosol] => 4-hydroxy-4-(methylnitrosoamino)-1-(3-pyridinyl)-1-butanone [cytosol] + H2O [cytosol] + NADP+ [cytosol]. (No2), encoded by CYP2E1.
- 2.17865e-05 prot_Q16696 [extracellular] + pmet_HMR_7061 [cytosol] => 4-hydroxy-4-(methylnitrosoamino)-1-(3-pyridinyl)-1-butanone [cytosol] + H2O [cytosol] + NADP+ [cytosol]. (No3), encoded by CYP2A13.
- 2.17865e-05 prot_P20853 [extracellular] + pmet_HMR_7061 [cytosol] => 4-hydroxy-4-(methylnitrosoamino)-1-(3-pyridinyl)-1-butanone [cytosol] + H2O [cytosol] + NADP+ [cytosol]. (No4), encoded by CYP2A7.
- 1.17702e-05 prot_P11509 [extracellular] + pmet_HMR_7061 [cytosol] => 4-hydroxy-4-(methylnitrosoamino)-1-(3-pyridinyl)-1-butanone [cytosol] + H2O [cytosol] + NADP+ [cytosol]. (No5), encoded by CYP2A6.
- 1.93992e-07 prot_Q6UWM9 [extracellular] + pmet_HMR_7065 [cytosol] => 4-(methylnitrosamino)-1-(3-pyridyl)-1-butanol glucuronide [cytosol] + UDP [cytosol]. (No1), encoded by UGT2A3.
- 1.93992e-07 prot_Q9BY64 [extracellular] + pmet_HMR_7065 [cytosol] => 4-(methylnitrosamino)-1-(3-pyridyl)-1-butanol glucuronide [cytosol] + UDP [cytosol]. (No2), encoded by UGT2B28.
- 1.93992e-07 prot_Q6NUS8 [extracellular] + pmet_HMR_7065 [cytosol] => 4-(methylnitrosamino)-1-(3-pyridyl)-1-butanol glucuronide [cytosol] + UDP [cytosol]. (No3), encoded by UGT3A1.
- 1.93992e-07 prot_Q3SY77 [extracellular] + pmet_HMR_7065 [cytosol] => 4-(methylnitrosamino)-1-(3-pyridyl)-1-butanol glucuronide [cytosol] + UDP [cytosol]. (No4), encoded by UGT3A2.
- 1.93992e-07 prot_P16662 [extracellular] + pmet_HMR_7065 [cytosol] => 4-(methylnitrosamino)-1-(3-pyridyl)-1-butanol glucuronide [cytosol] + UDP [cytosol]. (No5), encoded by UGT2B7.
- 1.93992e-07 prot_P54855 [extracellular] + pmet_HMR_7065 [cytosol] => 4-(methylnitrosamino)-1-(3-pyridyl)-1-butanol glucuronide [cytosol] + UDP [cytosol]. (No6), encoded by UGT2B15.
- 1.93992e-07 prot_O75795 [extracellular] + pmet_HMR_7065 [cytosol] => 4-(methylnitrosamino)-1-(3-pyridyl)-1-butanol glucuronide [cytosol] + UDP [cytosol]. (No7), encoded by UGT2B17.
- 1.93992e-07 prot_O75310 [extracellular] + pmet_HMR_7065 [cytosol] => 4-(methylnitrosamino)-1-(3-pyridyl)-1-butanol glucuronide [cytosol] + UDP [cytosol]. (No8), encoded by UGT2B11.
- 1.93992e-07 prot_Q6UWM9 [extracellular] + pmet_HMR_7066 [cytosol] => NNAL-N-glucuronide [cytosol] + UDP [cytosol]. (No1), encoded by UGT2A3.
- 1.93992e-07 prot_Q9BY64 [extracellular] + pmet_HMR_7066 [cytosol] => NNAL-N-glucuronide [cytosol] + UDP [cytosol]. (No2), encoded by UGT2B28.
- 1.93992e-07 prot_Q6NUS8 [extracellular] + pmet_HMR_7066 [cytosol] => NNAL-N-glucuronide [cytosol] + UDP [cytosol]. (No3), encoded by UGT3A1.
- 1.93992e-07 prot_Q3SY77 [extracellular] + pmet_HMR_7066 [cytosol] => NNAL-N-glucuronide [cytosol] + UDP [cytosol]. (No4), encoded by UGT3A2.
- 1.93992e-07 prot_P16662 [extracellular] + pmet_HMR_7066 [cytosol] => NNAL-N-glucuronide [cytosol] + UDP [cytosol]. (No5), encoded by UGT2B7.
- 1.93992e-07 prot_P54855 [extracellular] + pmet_HMR_7066 [cytosol] => NNAL-N-glucuronide [cytosol] + UDP [cytosol]. (No6), encoded by UGT2B15.
- 1.93992e-07 prot_O75795 [extracellular] + pmet_HMR_7066 [cytosol] => NNAL-N-glucuronide [cytosol] + UDP [cytosol]. (No7), encoded by UGT2B17.
- 1.93992e-07 prot_O75310 [extracellular] + pmet_HMR_7066 [cytosol] => NNAL-N-glucuronide [cytosol] + UDP [cytosol]. (No8), encoded by UGT2B11.
- 2.17865e-05 prot_P20815 [extracellular] + pmet_HMR_7078 [cytosol] => 1-nitronaphthalene-5,6-oxide [cytosol] + H2O [cytosol] + NADP+ [cytosol]. (No1), encoded by CYP3A5.
- 2.17865e-05 prot_P33260 [extracellular] + pmet_HMR_7078 [cytosol] => 1-nitronaphthalene-5,6-oxide [cytosol] + H2O [cytosol] + NADP+ [cytosol]. (No2), encoded by CYP2C18.
- 2.17865e-05 prot_Q16678 [extracellular] + pmet_HMR_7078 [cytosol] => 1-nitronaphthalene-5,6-oxide [cytosol] + H2O [cytosol] + NADP+ [cytosol]. (No3), encoded by CYP1B1.
- 1.17702e-05 prot_P11712 [extracellular] + pmet_HMR_7078 [cytosol] => 1-nitronaphthalene-5,6-oxide [cytosol] + H2O [cytosol] + NADP+ [cytosol]. (No4), encoded by CYP2C9.
- 2.17865e-05 prot_P10632 [extracellular] + pmet_HMR_7078 [cytosol] => 1-nitronaphthalene-5,6-oxide [cytosol] + H2O [cytosol] + NADP+ [cytosol]. (No5), encoded by CYP2C8.
- 2.17865e-05 prot_P04798 [extracellular] + pmet_HMR_7078 [cytosol] => 1-nitronaphthalene-5,6-oxide [cytosol] + H2O [cytosol] + NADP+ [cytosol]. (No6), encoded by CYP1A1.
- 2.17865e-05 prot_P08684 [extracellular] + pmet_HMR_7078 [cytosol] => 1-nitronaphthalene-5,6-oxide [cytosol] + H2O [cytosol] + NADP+ [cytosol]. (No7), encoded by CYP3A4.
- 2.17865e-05 prot_P24462 [extracellular] + pmet_HMR_7078 [cytosol] => 1-nitronaphthalene-5,6-oxide [cytosol] + H2O [cytosol] + NADP+ [cytosol]. (No8), encoded by CYP3A7.
- 2.02758e-07 prot_P10620 [extracellular] + pmet_HMR_7079 [cytosol] => 1-nitro-5-hydroxy-6-glutathionyl-5,6-dihydronaphthalene [cytosol]. (No1), encoded by MGST1.
- 2.02758e-07 prot_Q9H4Y5 [extracellular] + pmet_HMR_7079 [cytosol] => 1-nitro-5-hydroxy-6-glutathionyl-5,6-dihydronaphthalene [cytosol]. (No2), encoded by GSTO2.
- 2.02758e-07 prot_P09211 [extracellular] + pmet_HMR_7079 [cytosol] => 1-nitro-5-hydroxy-6-glutathionyl-5,6-dihydronaphthalene [cytosol]. (No3), encoded by GSTP1.
- 2.02758e-07 prot_Q99735 [extracellular] + pmet_HMR_7079 [cytosol] => 1-nitro-5-hydroxy-6-glutathionyl-5,6-dihydronaphthalene [cytosol]. (No4), encoded by MGST2.
- 2.02758e-07 prot_P09488 [extracellular] + pmet_HMR_7079 [cytosol] => 1-nitro-5-hydroxy-6-glutathionyl-5,6-dihydronaphthalene [cytosol]. (No5), encoded by GSTM1.
- 2.02758e-07 prot_P46439 [extracellular] + pmet_HMR_7079 [cytosol] => 1-nitro-5-hydroxy-6-glutathionyl-5,6-dihydronaphthalene [cytosol]. (No6), encoded by GSTM5.
- 2.02758e-07 prot_P21266 [extracellular] + pmet_HMR_7079 [cytosol] => 1-nitro-5-hydroxy-6-glutathionyl-5,6-dihydronaphthalene [cytosol]. (No7), encoded by GSTM3.
- 2.02758e-07 prot_O14880 [extracellular] + pmet_HMR_7079 [cytosol] => 1-nitro-5-hydroxy-6-glutathionyl-5,6-dihydronaphthalene [cytosol]. (No8), encoded by MGST3.
- 2.02758e-07 prot_P78417 [extracellular] + pmet_HMR_7079 [cytosol] => 1-nitro-5-hydroxy-6-glutathionyl-5,6-dihydronaphthalene [cytosol]. (No9), encoded by GSTO1.
- 2.02758e-07 prot_Q03013 [extracellular] + pmet_HMR_7079 [cytosol] => 1-nitro-5-hydroxy-6-glutathionyl-5,6-dihydronaphthalene [cytosol]. (No10), encoded by GSTM4.
- 2.02758e-07 prot_O15217 [extracellular] + pmet_HMR_7079 [cytosol] => 1-nitro-5-hydroxy-6-glutathionyl-5,6-dihydronaphthalene [cytosol]. (No11), encoded by GSTA4.
- 2.02758e-07 prot_Q16772 [extracellular] + pmet_HMR_7079 [cytosol] => 1-nitro-5-hydroxy-6-glutathionyl-5,6-dihydronaphthalene [cytosol]. (No12), encoded by GSTA3.
- 2.02758e-07 prot_Q7RTV2 [extracellular] + pmet_HMR_7079 [cytosol] => 1-nitro-5-hydroxy-6-glutathionyl-5,6-dihydronaphthalene [cytosol]. (No13), encoded by GSTA5.
- 2.02758e-07 prot_Q9Y2Q3 [extracellular] + pmet_HMR_7079 [cytosol] => 1-nitro-5-hydroxy-6-glutathionyl-5,6-dihydronaphthalene [cytosol]. (No14), encoded by GSTK1.
- 2.02758e-07 prot_P28161 [extracellular] + pmet_HMR_7079 [cytosol] => 1-nitro-5-hydroxy-6-glutathionyl-5,6-dihydronaphthalene [cytosol]. (No15), encoded by GSTM2.
- 2.02758e-07 prot_P08263 [extracellular] + pmet_HMR_7079 [cytosol] => 1-nitro-5-hydroxy-6-glutathionyl-5,6-dihydronaphthalene [cytosol]. (No16), encoded by GSTA1.
- 2.02758e-07 prot_P09210 [extracellular] + pmet_HMR_7079 [cytosol] => 1-nitro-5-hydroxy-6-glutathionyl-5,6-dihydronaphthalene [cytosol]. (No17), encoded by GSTA2.
- 2.02758e-07 prot_P10620 [extracellular] + pmet_HMR_7080 [cytosol] => 1-nitro-5-glutathionyl-6-hydroxy-5,6-dihydronaphthalene [cytosol]. (No1), encoded by MGST1.
- 2.02758e-07 prot_Q9H4Y5 [extracellular] + pmet_HMR_7080 [cytosol] => 1-nitro-5-glutathionyl-6-hydroxy-5,6-dihydronaphthalene [cytosol]. (No2), encoded by GSTO2.
- 2.02758e-07 prot_P09211 [extracellular] + pmet_HMR_7080 [cytosol] => 1-nitro-5-glutathionyl-6-hydroxy-5,6-dihydronaphthalene [cytosol]. (No3), encoded by GSTP1.
- 2.02758e-07 prot_Q99735 [extracellular] + pmet_HMR_7080 [cytosol] => 1-nitro-5-glutathionyl-6-hydroxy-5,6-dihydronaphthalene [cytosol]. (No4), encoded by MGST2.
- 2.02758e-07 prot_P09488 [extracellular] + pmet_HMR_7080 [cytosol] => 1-nitro-5-glutathionyl-6-hydroxy-5,6-dihydronaphthalene [cytosol]. (No5), encoded by GSTM1.
- 2.02758e-07 prot_P46439 [extracellular] + pmet_HMR_7080 [cytosol] => 1-nitro-5-glutathionyl-6-hydroxy-5,6-dihydronaphthalene [cytosol]. (No6), encoded by GSTM5.
- 2.02758e-07 prot_P21266 [extracellular] + pmet_HMR_7080 [cytosol] => 1-nitro-5-glutathionyl-6-hydroxy-5,6-dihydronaphthalene [cytosol]. (No7), encoded by GSTM3.
- 2.02758e-07 prot_O14880 [extracellular] + pmet_HMR_7080 [cytosol] => 1-nitro-5-glutathionyl-6-hydroxy-5,6-dihydronaphthalene [cytosol]. (No8), encoded by MGST3.
- 2.02758e-07 prot_P78417 [extracellular] + pmet_HMR_7080 [cytosol] => 1-nitro-5-glutathionyl-6-hydroxy-5,6-dihydronaphthalene [cytosol]. (No9), encoded by GSTO1.
- 2.02758e-07 prot_Q03013 [extracellular] + pmet_HMR_7080 [cytosol] => 1-nitro-5-glutathionyl-6-hydroxy-5,6-dihydronaphthalene [cytosol]. (No10), encoded by GSTM4.
- 2.02758e-07 prot_O15217 [extracellular] + pmet_HMR_7080 [cytosol] => 1-nitro-5-glutathionyl-6-hydroxy-5,6-dihydronaphthalene [cytosol]. (No11), encoded by GSTA4.
- 2.02758e-07 prot_Q16772 [extracellular] + pmet_HMR_7080 [cytosol] => 1-nitro-5-glutathionyl-6-hydroxy-5,6-dihydronaphthalene [cytosol]. (No12), encoded by GSTA3.
- 2.02758e-07 prot_Q7RTV2 [extracellular] + pmet_HMR_7080 [cytosol] => 1-nitro-5-glutathionyl-6-hydroxy-5,6-dihydronaphthalene [cytosol]. (No13), encoded by GSTA5.
- 2.02758e-07 prot_Q9Y2Q3 [extracellular] + pmet_HMR_7080 [cytosol] => 1-nitro-5-glutathionyl-6-hydroxy-5,6-dihydronaphthalene [cytosol]. (No14), encoded by GSTK1.
- 2.02758e-07 prot_P28161 [extracellular] + pmet_HMR_7080 [cytosol] => 1-nitro-5-glutathionyl-6-hydroxy-5,6-dihydronaphthalene [cytosol]. (No15), encoded by GSTM2.
- 2.02758e-07 prot_P08263 [extracellular] + pmet_HMR_7080 [cytosol] => 1-nitro-5-glutathionyl-6-hydroxy-5,6-dihydronaphthalene [cytosol]. (No16), encoded by GSTA1.
- 2.02758e-07 prot_P09210 [extracellular] + pmet_HMR_7080 [cytosol] => 1-nitro-5-glutathionyl-6-hydroxy-5,6-dihydronaphthalene [cytosol]. (No17), encoded by GSTA2.
- 2.17865e-05 prot_P20815 [extracellular] + pmet_HMR_7082 [cytosol] => 1-nitronaphthalene-7,8-oxide [cytosol] + H2O [cytosol] + NADP+ [cytosol]. (No1), encoded by CYP3A5.
- 2.17865e-05 prot_P33260 [extracellular] + pmet_HMR_7082 [cytosol] => 1-nitronaphthalene-7,8-oxide [cytosol] + H2O [cytosol] + NADP+ [cytosol]. (No2), encoded by CYP2C18.
- 2.17865e-05 prot_Q16678 [extracellular] + pmet_HMR_7082 [cytosol] => 1-nitronaphthalene-7,8-oxide [cytosol] + H2O [cytosol] + NADP+ [cytosol]. (No3), encoded by CYP1B1.
- 1.17702e-05 prot_P11712 [extracellular] + pmet_HMR_7082 [cytosol] => 1-nitronaphthalene-7,8-oxide [cytosol] + H2O [cytosol] + NADP+ [cytosol]. (No4), encoded by CYP2C9.
- 2.17865e-05 prot_P10632 [extracellular] + pmet_HMR_7082 [cytosol] => 1-nitronaphthalene-7,8-oxide [cytosol] + H2O [cytosol] + NADP+ [cytosol]. (No5), encoded by CYP2C8.
- 2.17865e-05 prot_P04798 [extracellular] + pmet_HMR_7082 [cytosol] => 1-nitronaphthalene-7,8-oxide [cytosol] + H2O [cytosol] + NADP+ [cytosol]. (No6), encoded by CYP1A1.
- 2.17865e-05 prot_P08684 [extracellular] + pmet_HMR_7082 [cytosol] => 1-nitronaphthalene-7,8-oxide [cytosol] + H2O [cytosol] + NADP+ [cytosol]. (No7), encoded by CYP3A4.
- 2.17865e-05 prot_P24462 [extracellular] + pmet_HMR_7082 [cytosol] => 1-nitronaphthalene-7,8-oxide [cytosol] + H2O [cytosol] + NADP+ [cytosol]. (No8), encoded by CYP3A7.
- 2.02758e-07 prot_P10620 [extracellular] + pmet_HMR_7083 [cytosol] => 1-nitro-7-hydroxy-8-glutathionyl-7,8-dihydronaphthalene [cytosol]. (No1), encoded by MGST1.
- 2.02758e-07 prot_Q9H4Y5 [extracellular] + pmet_HMR_7083 [cytosol] => 1-nitro-7-hydroxy-8-glutathionyl-7,8-dihydronaphthalene [cytosol]. (No2), encoded by GSTO2.
- 2.02758e-07 prot_P09211 [extracellular] + pmet_HMR_7083 [cytosol] => 1-nitro-7-hydroxy-8-glutathionyl-7,8-dihydronaphthalene [cytosol]. (No3), encoded by GSTP1.
- 2.02758e-07 prot_Q99735 [extracellular] + pmet_HMR_7083 [cytosol] => 1-nitro-7-hydroxy-8-glutathionyl-7,8-dihydronaphthalene [cytosol]. (No4), encoded by MGST2.
- 2.02758e-07 prot_P09488 [extracellular] + pmet_HMR_7083 [cytosol] => 1-nitro-7-hydroxy-8-glutathionyl-7,8-dihydronaphthalene [cytosol]. (No5), encoded by GSTM1.
- 2.02758e-07 prot_P46439 [extracellular] + pmet_HMR_7083 [cytosol] => 1-nitro-7-hydroxy-8-glutathionyl-7,8-dihydronaphthalene [cytosol]. (No6), encoded by GSTM5.
- 2.02758e-07 prot_P21266 [extracellular] + pmet_HMR_7083 [cytosol] => 1-nitro-7-hydroxy-8-glutathionyl-7,8-dihydronaphthalene [cytosol]. (No7), encoded by GSTM3.
- 2.02758e-07 prot_O14880 [extracellular] + pmet_HMR_7083 [cytosol] => 1-nitro-7-hydroxy-8-glutathionyl-7,8-dihydronaphthalene [cytosol]. (No8), encoded by MGST3.
- 2.02758e-07 prot_P78417 [extracellular] + pmet_HMR_7083 [cytosol] => 1-nitro-7-hydroxy-8-glutathionyl-7,8-dihydronaphthalene [cytosol]. (No9), encoded by GSTO1.
- 2.02758e-07 prot_Q03013 [extracellular] + pmet_HMR_7083 [cytosol] => 1-nitro-7-hydroxy-8-glutathionyl-7,8-dihydronaphthalene [cytosol]. (No10), encoded by GSTM4.
- 2.02758e-07 prot_O15217 [extracellular] + pmet_HMR_7083 [cytosol] => 1-nitro-7-hydroxy-8-glutathionyl-7,8-dihydronaphthalene [cytosol]. (No11), encoded by GSTA4.
- 2.02758e-07 prot_Q16772 [extracellular] + pmet_HMR_7083 [cytosol] => 1-nitro-7-hydroxy-8-glutathionyl-7,8-dihydronaphthalene [cytosol]. (No12), encoded by GSTA3.
- 2.02758e-07 prot_Q7RTV2 [extracellular] + pmet_HMR_7083 [cytosol] => 1-nitro-7-hydroxy-8-glutathionyl-7,8-dihydronaphthalene [cytosol]. (No13), encoded by GSTA5.
- 2.02758e-07 prot_Q9Y2Q3 [extracellular] + pmet_HMR_7083 [cytosol] => 1-nitro-7-hydroxy-8-glutathionyl-7,8-dihydronaphthalene [cytosol]. (No14), encoded by GSTK1.
- 2.02758e-07 prot_P28161 [extracellular] + pmet_HMR_7083 [cytosol] => 1-nitro-7-hydroxy-8-glutathionyl-7,8-dihydronaphthalene [cytosol]. (No15), encoded by GSTM2.
- 2.02758e-07 prot_P08263 [extracellular] + pmet_HMR_7083 [cytosol] => 1-nitro-7-hydroxy-8-glutathionyl-7,8-dihydronaphthalene [cytosol]. (No16), encoded by GSTA1.
- 2.02758e-07 prot_P09210 [extracellular] + pmet_HMR_7083 [cytosol] => 1-nitro-7-hydroxy-8-glutathionyl-7,8-dihydronaphthalene [cytosol]. (No17), encoded by GSTA2.
- 2.02758e-07 prot_P10620 [extracellular] + pmet_HMR_7084 [cytosol] => 1-nitro-7-glutathionyl-8-hydroxy-7,8-dihydronaphthalene [cytosol]. (No1), encoded by MGST1.
- 2.02758e-07 prot_Q9H4Y5 [extracellular] + pmet_HMR_7084 [cytosol] => 1-nitro-7-glutathionyl-8-hydroxy-7,8-dihydronaphthalene [cytosol]. (No2), encoded by GSTO2.
- 2.02758e-07 prot_P09211 [extracellular] + pmet_HMR_7084 [cytosol] => 1-nitro-7-glutathionyl-8-hydroxy-7,8-dihydronaphthalene [cytosol]. (No3), encoded by GSTP1.
- 2.02758e-07 prot_Q99735 [extracellular] + pmet_HMR_7084 [cytosol] => 1-nitro-7-glutathionyl-8-hydroxy-7,8-dihydronaphthalene [cytosol]. (No4), encoded by MGST2.
- 2.02758e-07 prot_P09488 [extracellular] + pmet_HMR_7084 [cytosol] => 1-nitro-7-glutathionyl-8-hydroxy-7,8-dihydronaphthalene [cytosol]. (No5), encoded by GSTM1.
- 2.02758e-07 prot_P46439 [extracellular] + pmet_HMR_7084 [cytosol] => 1-nitro-7-glutathionyl-8-hydroxy-7,8-dihydronaphthalene [cytosol]. (No6), encoded by GSTM5.
- 2.02758e-07 prot_P21266 [extracellular] + pmet_HMR_7084 [cytosol] => 1-nitro-7-glutathionyl-8-hydroxy-7,8-dihydronaphthalene [cytosol]. (No7), encoded by GSTM3.
- 2.02758e-07 prot_O14880 [extracellular] + pmet_HMR_7084 [cytosol] => 1-nitro-7-glutathionyl-8-hydroxy-7,8-dihydronaphthalene [cytosol]. (No8), encoded by MGST3.
- 2.02758e-07 prot_P78417 [extracellular] + pmet_HMR_7084 [cytosol] => 1-nitro-7-glutathionyl-8-hydroxy-7,8-dihydronaphthalene [cytosol]. (No9), encoded by GSTO1.
- 2.02758e-07 prot_Q03013 [extracellular] + pmet_HMR_7084 [cytosol] => 1-nitro-7-glutathionyl-8-hydroxy-7,8-dihydronaphthalene [cytosol]. (No10), encoded by GSTM4.
- 2.02758e-07 prot_O15217 [extracellular] + pmet_HMR_7084 [cytosol] => 1-nitro-7-glutathionyl-8-hydroxy-7,8-dihydronaphthalene [cytosol]. (No11), encoded by GSTA4.
- 2.02758e-07 prot_Q16772 [extracellular] + pmet_HMR_7084 [cytosol] => 1-nitro-7-glutathionyl-8-hydroxy-7,8-dihydronaphthalene [cytosol]. (No12), encoded by GSTA3.
- 2.02758e-07 prot_Q7RTV2 [extracellular] + pmet_HMR_7084 [cytosol] => 1-nitro-7-glutathionyl-8-hydroxy-7,8-dihydronaphthalene [cytosol]. (No13), encoded by GSTA5.
- 2.02758e-07 prot_Q9Y2Q3 [extracellular] + pmet_HMR_7084 [cytosol] => 1-nitro-7-glutathionyl-8-hydroxy-7,8-dihydronaphthalene [cytosol]. (No14), encoded by GSTK1.
- 2.02758e-07 prot_P28161 [extracellular] + pmet_HMR_7084 [cytosol] => 1-nitro-7-glutathionyl-8-hydroxy-7,8-dihydronaphthalene [cytosol]. (No15), encoded by GSTM2.
- 2.02758e-07 prot_P08263 [extracellular] + pmet_HMR_7084 [cytosol] => 1-nitro-7-glutathionyl-8-hydroxy-7,8-dihydronaphthalene [cytosol]. (No16), encoded by GSTA1.
- 2.02758e-07 prot_P09210 [extracellular] + pmet_HMR_7084 [cytosol] => 1-nitro-7-glutathionyl-8-hydroxy-7,8-dihydronaphthalene [cytosol]. (No17), encoded by GSTA2.
- 2.17865e-05 prot_P20815 [extracellular] + pmet_HMR_7088 [cytosol] => 2,2-dichloroacetaldehyde [cytosol] + H2O [cytosol] + NADP+ [cytosol]. (No1), encoded by CYP3A5.
- 2.17865e-05 prot_P33260 [extracellular] + pmet_HMR_7088 [cytosol] => 2,2-dichloroacetaldehyde [cytosol] + H2O [cytosol] + NADP+ [cytosol]. (No2), encoded by CYP2C18.
- 2.17865e-05 prot_Q16678 [extracellular] + pmet_HMR_7088 [cytosol] => 2,2-dichloroacetaldehyde [cytosol] + H2O [cytosol] + NADP+ [cytosol]. (No3), encoded by CYP1B1.
- 1.17702e-05 prot_P11712 [extracellular] + pmet_HMR_7088 [cytosol] => 2,2-dichloroacetaldehyde [cytosol] + H2O [cytosol] + NADP+ [cytosol]. (No4), encoded by CYP2C9.
- 2.17865e-05 prot_P10632 [extracellular] + pmet_HMR_7088 [cytosol] => 2,2-dichloroacetaldehyde [cytosol] + H2O [cytosol] + NADP+ [cytosol]. (No5), encoded by CYP2C8.
- 2.17865e-05 prot_P04798 [extracellular] + pmet_HMR_7088 [cytosol] => 2,2-dichloroacetaldehyde [cytosol] + H2O [cytosol] + NADP+ [cytosol]. (No6), encoded by CYP1A1.
- 2.17865e-05 prot_P08684 [extracellular] + pmet_HMR_7088 [cytosol] => 2,2-dichloroacetaldehyde [cytosol] + H2O [cytosol] + NADP+ [cytosol]. (No7), encoded by CYP3A4.
- 2.17865e-05 prot_P24462 [extracellular] + pmet_HMR_7088 [cytosol] => 2,2-dichloroacetaldehyde [cytosol] + H2O [cytosol] + NADP+ [cytosol]. (No8), encoded by CYP3A7.
- 2.02758e-07 prot_P10620 [extracellular] + pmet_HMR_7089 [cytosol] => S-(2,2-dichloro-1-hydroxy)ethyl glutathione [cytosol]. (No1), encoded by MGST1.
- 2.02758e-07 prot_Q9H4Y5 [extracellular] + pmet_HMR_7089 [cytosol] => S-(2,2-dichloro-1-hydroxy)ethyl glutathione [cytosol]. (No2), encoded by GSTO2.
- 2.02758e-07 prot_P09211 [extracellular] + pmet_HMR_7089 [cytosol] => S-(2,2-dichloro-1-hydroxy)ethyl glutathione [cytosol]. (No3), encoded by GSTP1.
- 2.02758e-07 prot_Q99735 [extracellular] + pmet_HMR_7089 [cytosol] => S-(2,2-dichloro-1-hydroxy)ethyl glutathione [cytosol]. (No4), encoded by MGST2.
- 2.02758e-07 prot_P09488 [extracellular] + pmet_HMR_7089 [cytosol] => S-(2,2-dichloro-1-hydroxy)ethyl glutathione [cytosol]. (No5), encoded by GSTM1.
- 2.02758e-07 prot_P46439 [extracellular] + pmet_HMR_7089 [cytosol] => S-(2,2-dichloro-1-hydroxy)ethyl glutathione [cytosol]. (No6), encoded by GSTM5.
- 2.02758e-07 prot_P21266 [extracellular] + pmet_HMR_7089 [cytosol] => S-(2,2-dichloro-1-hydroxy)ethyl glutathione [cytosol]. (No7), encoded by GSTM3.
- 2.02758e-07 prot_O14880 [extracellular] + pmet_HMR_7089 [cytosol] => S-(2,2-dichloro-1-hydroxy)ethyl glutathione [cytosol]. (No8), encoded by MGST3.
- 2.02758e-07 prot_P78417 [extracellular] + pmet_HMR_7089 [cytosol] => S-(2,2-dichloro-1-hydroxy)ethyl glutathione [cytosol]. (No9), encoded by GSTO1.
- 2.02758e-07 prot_Q03013 [extracellular] + pmet_HMR_7089 [cytosol] => S-(2,2-dichloro-1-hydroxy)ethyl glutathione [cytosol]. (No10), encoded by GSTM4.
- 2.02758e-07 prot_O15217 [extracellular] + pmet_HMR_7089 [cytosol] => S-(2,2-dichloro-1-hydroxy)ethyl glutathione [cytosol]. (No11), encoded by GSTA4.
- 2.02758e-07 prot_Q16772 [extracellular] + pmet_HMR_7089 [cytosol] => S-(2,2-dichloro-1-hydroxy)ethyl glutathione [cytosol]. (No12), encoded by GSTA3.